One subsystem of Soybean_GSMM (LucianaMartins26/DielModels), a genome-scale metabolic model of an organism or community that the file does not name: 3 reactions and 11 genes.
The model file names no subsystems; reactions are grouped by the subsystem or pathway that their identifiers have in BiGG, VMH, KEGG or MetaCyc, so a group may be only a fragment of its pathway.

1. 17alpha,21-dihydroxy-5beta-pregnane-3,11,20-trione:NADP+
   4,5β-dihydrocortisone + NADP+ -> cortisone + NADPH + H+  (cytosol)
   Genes: GN7V-43686 or GN7V-62441 or GN7V-41242 or GN7V-57511 or GN7V-47608

2. Estradiol-17beta:NADP+ 17-oxidoreductase
   17β-estradiol + NADP+ -> estrone + NADPH + H+  (cytosol)
   Genes: GN7V-54186 or GN7V-64839 or GN7V-65549 or GN7V-65595 or GN7V-66325 or GN7V-66772

3. Cortisol:NADP+ 11-oxidoreductase
   cortisol + NADP+ -> cortisone + NADPH + H+  (cytosol)
   Genes: GN7V-54186 or GN7V-64839 or GN7V-65549 or GN7V-65595 or GN7V-66325 or GN7V-66772

Genes: GN7V-43686, GN7V-62441, GN7V-41242, GN7V-57511, GN7V-47608, GN7V-54186, GN7V-64839, GN7V-65549, GN7V-65595, GN7V-66325, GN7V-66772

Subsystem: Steroid hormone biosynthesis